One subsystem of AGORA2 Clostridium sordellii ATCC 9714, a genome-scale metabolic model of Clostridium sordellii ATCC 9714, version 2.01: 22 reactions and 54 genes.

1. aldehyde dehydrogenase (aminoacetaldehyde, nad[c]), EC 1.2.1.3
   Aminoacetaldehyde + H2O + NAD+ ⇌ Glycine + 2 H+ + NADH  (cytosol)
   Genes: g.209151.CDS.4187 or g.209151.CDS.4130

2. acetate kinase, EC 2.7.2.1
   Acetate + ATP ⇌ Acetyl phosphate + ADP  (cytosol)
   Genes: g.209151.CDS.1552 or g.209151.CDS.1717

3. phosphotransacetylase, EC 2.3.1.8
   Acetyl-CoA + phosphate ⇌ Acetyl phosphate + CoA  (cytosol)

4. alcohol dehydrogenase (glycerol), EC 1.1.1.1
   D-Glyceraldehyde + H+ + NADH ⇌ Glycerol + NAD+  (cytosol)
   Genes: g.209151.CDS.657 or g.209151.CDS.163 or g.209151.CDS.1394 or g.209151.CDS.266 or g.209151.CDS.998 or g.209151.CDS.1175 or g.209151.CDS.1554

5. alcohol dehydrogenase (butanol), EC 1.1.1.-
   butanol + NAD+ ⇌ Butanal + H+ + NADH  (cytosol)
   Genes: (g.209151.CDS.2941 or g.209151.CDS.3883 or g.209151.CDS.3749) and unknown gene

6. S lactate acetaldehyde lyase formate forming
   L-lactate → Acetaldehyde + Formate  (cytosol)
   Genes: g.209151.CDS.1268 or g.209151.CDS.86

7. acetaldehyde dehydrogenase (acetylating), EC 1.2.1.10
   Acetaldehyde + CoA + NAD+ ⇌ Acetyl-CoA + H+ + NADH  (cytosol)
   Genes: g.209151.CDS.998 or g.209151.CDS.1175 or g.209151.CDS.1554 or g.209151.CDS.1394

8. Acetyl-CoA:carbon-dioxide ligase (ADP-forming), EC 6.4.1.2
   Acetyl-CoA + Carboxybiotin-carboxyl-carrier protein → Holocarboxylase (biotin covalent bound to Lys residue of apoC) + Malonyl-CoA  (cytosol)
   Genes: (g.209151.CDS.2585 or g.209151.CDS.5496 or g.209151.CDS.5548 or g.209151.CDS.2215) and (g.209151.CDS.2585 or g.209151.CDS.5658 or g.209151.CDS.2215 or g.209151.CDS.5352)

9. Pyruvate-flavodoxin oxidoreductase (EC 1.2.7.-), EC 1.2.7.1
   Acetyl-CoA + CO2 + Reduced ferredoxin ⇌ CoA + Oxidized ferredoxin + H+ + Pyruvate  (cytosol)
   Genes: g.209151.CDS.953 or g.209151.CDS.3090 or g.209151.CDS.3863 or g.209151.CDS.1706 or g.209151.CDS.1301 or g.209151.CDS.3320 or g.209151.CDS.1826 or g.209151.CDS.3899 or g.209151.CDS.1052

10. D-Lactate Dehydrogenase, EC 1.1.1.28
   D-lactate + NAD+ ⇌ H+ + NADH + Pyruvate  (cytosol)
   Genes: g.209151.CDS.1204 or g.209151.CDS.1204

11. pyruvate formate lyase, EC 2.3.1.54
   CoA + Pyruvate → Acetyl-CoA + Formate  (cytosol)
   Genes: (g.209151.CDS.2043 or g.209151.CDS.4844 or g.209151.CDS.1862 or g.209151.CDS.2193 or g.209151.CDS.4682 or g.209151.CDS.4834 or g.209151.CDS.1449 or g.209151.CDS.1572) or (g.209151.CDS.1170 or g.209151.CDS.4119 or g.209151.CDS.4487)

12. Lactaldehyde reductase (glycolaldehyde)
   glycolaldehyde + H+ + NADH ⇌ 1,2-Ethanediol + NAD+  (cytosol)
   Genes: g.209151.CDS.3506

13. L-Lactate dehydrogenase, irreversible
   2 Ferricytochrome c + L-lactate → 2 Ferrocytochrome C + 2 H+ + Pyruvate  (cytosol)
   Genes: g.209151.CDS.5774 or g.209151.CDS.264 or g.209151.CDS.134

14. L-Lactate dehydrogenase (ubiquinone), EC 1.1.2.3
   L-lactate + Ubiquinone-8 → Pyruvate + Ubiquinol-8  (cytosol)
   Genes: g.209151.CDS.134 or g.209151.CDS.5774 or g.209151.CDS.264

15. L-Lactate dehydrogenase (menaquinone), EC 1.1.2.3
   L-lactate + Menaquinone 8 → Menaquinol 8 + Pyruvate  (cytosol)
   Genes: g.209151.CDS.134 or g.209151.CDS.5774 or g.209151.CDS.264

16. Malic Enzyme (NADP), EC 1.1.1.40
   L-malate + NADP+ → CO2 + NADPH + Pyruvate  (cytosol)
   Genes: g.209151.CDS.977

17. Methylglyoxal Synthase, EC 4.2.3.3
   Dihydroxyacetone phosphate → methylglyoxal + phosphate  (cytosol)
   Genes: g.209151.CDS.3642

18. Lactoylglutathione Lyase, EC 4.4.1.5
   Reduced glutathione + methylglyoxal → (R)-S-lactoylglutathionate(1-)  (cytosol)
   Genes: g.209151.CDS.4277

19. Hydroxyacylglutathione Hydrolase, EC 3.1.2.6
   H2O + (R)-S-lactoylglutathionate(1-) → Reduced glutathione + H+ + D-lactate  (cytosol)
   Genes: g.209151.CDS.1613

20. D-Lactate dehydrogenase irreversible, EC 1.1.2.4, 1.1.2.5
   2 Ferricytochrome c + D-lactate → 2 Ferrocytochrome C + 2 H+ + Pyruvate  (cytosol)
   Genes: g.209151.CDS.1204

21. D-lactate dehydrogenase, EC 1.1.2.4
   D-lactate + Ubiquinone-8 → Pyruvate + Ubiquinol-8  (cytosol)
   Genes: g.209151.CDS.1204

22. Pyrophosphate:acetate phosphotransferase
   Acetate + Diphosphate → Acetyl phosphate + phosphate  (cytosol)
   Genes: g.209151.CDS.4806 or g.209151.CDS.3063 or g.209151.CDS.3215

Subsystem: Pyruvate metabolism